Organism: Homo sapiens
Category: Metabolic

Summary:
A triglyceride (TG, triacylglycerol, TAG, or triacylglyceride) is an ester derived from glycerol and three fatty acids. Triglycerides are the main constituents of body fat in humans and other animals, as well as vegetable fat. They are also present in the blood to enable the bidirectional transference of adipose fat and blood glucose from the liver, and are a major component of human skin oils. (Wikipedia) De novo biosynthesis of triglycerides is also known as the phosphatidic acid pathway, and it is mainly associated with the liver and adipose tissue. All membrane-localized enzymes are coloured dark green in the image. First, dihydroxyacetone phosphate (or glycerone phosphate) from glycolysis is used by the cytosolic enzyme glycerol-3-phosphate dehydrogenase [NAD(+)] to synthesize sn-glycerol 3-phosphate. Second, the mitochondrial outer membrane enzyme glycerol-3-phosphate acyltransferase esterifies an acyl-group to the sn-1 position of sn-glycerol 3-phosphate to form 1-acyl-sn-glycerol 3-phosphate (lysophosphatidic acid or LPA). The next three steps are localized to the endoplasmic reticulum membrane. The enzyme 1-acyl-sn-glycerol-3-phosphate acyltransferase converts LPA into phosphatidic acid (1,2-diacyl-sn-glycerol 3-phosphate) by esterifying an acyl-group to the sn-2 position of the glycerol backbone. Next, magnesium-dependent phosphatidate phosphatase catalyzes the conversion of phosphatidic acid into diacylglycerol. Last, the enzyme diacylglycerol O-acyltransferase synthesizes triacylglycerol from diacylglycerol and a fatty acyl-CoA.

Proteins:
Glycerol-3-phosphate acyltransferase 1, mitochondrial (GPAM, Q9HCL2); Glycerol-3-phosphate dehydrogenase [NAD(+)], cytoplasmic (GPD1, P21695); 1-acyl-sn-glycerol-3-phosphate acyltransferase alpha (AGPAT1, Q99943); Diacylglycerol O-acyltransferase 1 (DGAT1, O75907); Phosphatidate phosphatase LPIN1 (LPIN1, Q14693)

Metabolites:
Anteisoheneicosanoyl-CoA; Coenzyme A; DG(a-21:0/13:0/0:0); Dihydroxyacetone phosphate; Glycerol 3-phosphate; Hydrogen Ion; LPA(a-21:0/0:0); NAD; NADH; PA(a-21:0/13:0); Palmityl-CoA; Phosphate; TG(a-21:0/13:0/16:0); Tridecanoyl-CoA; Water

Reactions:
1. NADH + Dihydroxyacetone phosphate + Hydrogen Ion => NAD + Glycerol 3-phosphate; enzyme: Glycerol-3-phosphate dehydrogenase [NAD(+)], cytoplasmic (GPD1)
2. Anteisoheneicosanoyl-CoA + Glycerol 3-phosphate => Coenzyme A + LPA(a-21:0/0:0); enzyme: Glycerol-3-phosphate acyltransferase 1, mitochondrial (GPAM)
3. Tridecanoyl-CoA + LPA(a-21:0/0:0) => Coenzyme A + PA(a-21:0/13:0); enzyme: 1-acyl-sn-glycerol-3-phosphate acyltransferase alpha (AGPAT1)
4. PA(a-21:0/13:0) + Water => DG(a-21:0/13:0/0:0) + Phosphate; enzyme: Phosphatidate phosphatase LPIN1 (LPIN1)
5. DG(a-21:0/13:0/0:0) + Palmityl-CoA => Coenzyme A + TG(a-21:0/13:0/16:0); enzyme: Diacylglycerol O-acyltransferase 1 (DGAT1)

Linked pathways:
Glycolysis via Dihydroxyacetone phosphate

References:
PMID 18238778, PMID 21873652, PMID 16214399, PMID 8944226, PMID 24549054, PMID 7772607, PMID 14702039, PMID 17974005

Pathway: De Novo Triacylglycerol Biosynthesis TG(a-21:0/13:0/16:0) (SMP0037928, PW038832)